One subsystem of AGORA2 Acinetobacter baumannii ABNIH14, a genome-scale metabolic model of Acinetobacter baumannii ABNIH14, version 2.01: 11 reactions and 8 genes.

1. acyl-carrier protein synthase, EC 2.7.8.7
   apoprotein + Coenzyme A → acyl carrier protein + proton + adenosine 3,5-bismonophosphate(4-)  (cytosol)

2. 3-methyl-2-oxobutanoate hydroxymethyltransferase, EC 2.1.2.11
   3-methyl-2-oxobutanoate + Water + 5,10-Methylenetetrahydrofolate → 2-Dehydropantoate + 5,6,7,8-Tetrahydrofolate  (cytosol)
   Genes: 1094478.3.1387.peg

3. 2 dehydropantoate 2 reductase, EC 1.1.1.169
   2-Dehydropantoate + proton + Nicotinamide adenine dinucleotide phosphate - reduced ⇌ Nicotinamide adenine dinucleotide phosphate + (R)-Pantoate  (cytosol)
   Genes: ABNIH14_RS30290

4. pantothenate synthase, EC 6.3.2.1
   beta-alanine + ATP + (R)-Pantoate → AMP + proton + (R)-Pantothenate + Diphosphate  (cytosol)
   Genes: 1094478.3.1388.peg

5. Pantothenate Kinase, EC 2.7.1.33
   ATP + (R)-Pantothenate → D-4-Phosphopantothenate + ADP + proton  (cytosol)
   Genes: 1094478.3.1056_9.peg

6. Phosphopantothenate-Cysteine Ligase, EC 6.3.2.-, 6.3.2.5
   D-4-Phosphopantothenate + ATP + L-cysteine → N-((R)-4-Phosphopantothenoyl)-L-cysteine + AMP + proton + Diphosphate  (cytosol)
   Genes: ABNIH14_RS35820

7. Phosphopantothenoylcysteine Decarboxylase, EC 4.1.1.36
   N-((R)-4-Phosphopantothenoyl)-L-cysteine + proton → Carbon dioxide + Pantetheine 4-phosphate  (cytosol)
   Genes: 1094478.3.3049.peg

8. Phosphopantetheine Adenylyltransferase (Ec 2.7.7.3)
   ATP + proton + Pantetheine 4-phosphate → Dephospho-CoA + Diphosphate  (cytosol)
   Genes: 1094478.3.2492_15.peg

9. Dephospho Coenzyme A Kinase, EC 2.7.1.24
   ATP + Dephospho-CoA → ADP + Coenzyme A + proton  (cytosol)
   Genes: 1094478.3.469_12.peg

10. ATP:Pantothenate 4-Phosphotransferase, EC 2.7.1.33
   ATP + pantetheine ⇌ ADP + proton + Pantetheine 4-phosphate  (cytosol)
   Genes: 1094478.3.1056_9.peg

11. (R)-4-Phosphopantothenate:L-Cysteine Ligase Ec:6.3.2.5
   D-4-Phosphopantothenate + CTP + L-cysteine → N-((R)-4-Phosphopantothenoyl)-L-cysteine + CMP + proton + Diphosphate  (cytosol)
   Genes: 1094478.3.3049.peg

Genes: 1094478.3.469_12.peg, ABNIH14_RS30290, 1094478.3.1387.peg, 1094478.3.1388.peg, 1094478.3.1056_9.peg, 1094478.3.3049.peg, ABNIH14_RS35820, 1094478.3.2492_15.peg

Subsystem: CoA synthesis